One subsystem of blankName (saracardoso/Metabolic_Models), a genome-scale metabolic model of Homo sapiens: 4034 reactions and 586 genes (part 20 of 22).

3591. MAR05040
   deoxycytidine [extracellular] + Na+ [extracellular] => deoxycytidine [cytosol] + Na+ [cytosol]
   Genes: SLC28A1
   Evidence: PMID 12856181, 10772724
   MetaNetX MNXR105434 Closed in the default model.

3592. MAR06368
   deoxycytidine [cytosol] <=> deoxycytidine [extracellular]
   Genes: SLC29A1 or SLC29A2
   Evidence: PMID 12838422, 12006583, 14747464, 16595656, 17187757, 17279066, 7479738
   MetaNetX MNXR97208

3593. MAR06364
   deoxycytidine [extracellular] + 2 Na+ [extracellular] => deoxycytidine [cytosol] + 2 Na+ [cytosol]
   Genes: SLC28A3
   Evidence: PMID 12856181 Closed in the default model.

3594. MAR08475
   deoxycytidine [cytosol] <=> deoxycytidine [mitochondria]
   Genes: SLC29A1 or SLC29A2
   Evidence: PMID 12838422, 12006583, 14747464, 16595656, 17187757, 17279066, 7479738

3595. MAR08476
   deoxycytidine [cytosol] <=> deoxycytidine [nucleus]
   Genes: SLC29A1 or SLC29A2
   Evidence: PMID 12838422, 12006583, 14747464, 16595656, 17187757, 17279066, 7479738

3596. MAR05041
   deoxyguanosine [extracellular] + Na+ [extracellular] => deoxyguanosine [cytosol] + Na+ [cytosol]
   Genes: SLC28A2
   Evidence: PMID 12856181, 10772724
   MetaNetX MNXR105435 Closed in the default model.

3597. MAR06366
   deoxyguanosine [cytosol] => deoxyguanosine [extracellular]
   Genes: SLC29A1 or SLC29A2
   Evidence: PMID 12838422, 12006583, 14747464, 16595656, 17187757, 17279066, 7479738
   MetaNetX MNXR97324 Closed in the default model.

3598. MAR06359
   deoxyguanosine [extracellular] + 2 Na+ [extracellular] => deoxyguanosine [cytosol] + 2 Na+ [cytosol]
   Genes: SLC28A3
   Evidence: PMID 12856181 Closed in the default model.

3599. MAR04997
   deoxyguanosine [cytosol] => deoxyguanosine [mitochondria]
   Genes: SLC29A1 or SLC29A2
   Evidence: PMID 12006583, 16595656, 17187757, 3566277
   MetaNetX MNXR97324

3600. MAR05444
   ATP [cytosol] + H2O [cytosol] + S-glutathionyl-2-4-dinitrobenzene [cytosol] => ADP [cytosol] + H+ [cytosol] + Pi [cytosol] + S-glutathionyl-2-4-dinitrobenzene [extracellular]
   Genes: ABCC5
   MetaNetX MNXR105502

3601. MAR05445
   ATP [cytosol] + H2O [cytosol] + S-glutathionyl-ethacrynic acid [cytosol] => ADP [cytosol] + H+ [cytosol] + Pi [cytosol] + S-glutathionyl-ethacrynic acid [extracellular]
   Genes: ABCC5
   MetaNetX MNXR105503

3602. MAR05987
   Fe2+ [extracellular] + H+ [extracellular] => Fe2+ [cytosol] + H+ [cytosol]
   Genes: SLC11A1 or SLC11A2 or SLC40A1
   Evidence: PMID 14530970
   Rhea 29581, 29579; MetaNetX MNXR99505

3603. MAR09197
   Fe2+ [cytosol] => Fe2+ [extracellular]
   Genes: SLC40A1
   Rhea 28487, 28486

3604. MAR05420
   Fe2+ [cytosol] => Fe2+ [mitochondria]
   Genes: SLC25A37 or SLC25A28
   MetaNetX MNXR99501

3605. Transport of Iron (Fe2+), Mitochondrial
   Fe2+ [cytosol] + H+ [inner mitochondria] => Fe2+ [mitochondria] + H+ [mitochondria]
   Evidence: PMID 10383398, 12755454
   MetaNetX MNXR99501 Closed in the default model.

3606. MAR05989
   H+ [extracellular] + zinc [extracellular] => H+ [cytosol] + zinc [cytosol]
   Genes: SLC7A6 or SLC39A14 or SLC11A2 or SLC39A8 or SLC39A5 or SLC39A6 or SLC39A3 or SLC39A1 or SLC39A4 or SLC39A2 or SLC39A10
   Evidence: PMID 14530970
   MetaNetX MNXR105981 Closed in the default model.

3607. MAR06370
   zinc [cytosol] => zinc [extracellular]
   Genes: SLC30A1
   Evidence: PMID 12748859
   MetaNetX MNXR105280 Closed in the default model.

3608. MAR06059
   H+ [extracellular] + thiamin [extracellular] => H+ [cytosol] + thiamin [cytosol]
   Genes: SLC19A2 or SLC19A3
   Evidence: PMID 14770311
   MetaNetX MNXR104829 Closed in the default model.

3609. Transport of Thiamine
   ATP [cytosol] + H2O [cytosol] + thiamin [cytosol] => ADP [cytosol] + H+ [cytosol] + Pi [cytosol] + thiamin [extracellular]
   Evidence: PMID 10964259, 8254515
   MetaNetX MNXR104816 Closed in the default model.

3610. Thiamine Transprot (Passive - Red Blood Cell)
   thiamin [extracellular] => thiamin [cytosol]
   Evidence: PMID 21749716
   MetaNetX MNXR104831 Closed in the default model.

3611. Thiamine Transport in via Proton Antiport
   H+ [cytosol] + thiamin [extracellular] <=> H+ [extracellular] + thiamin [cytosol]
   Genes: SLC19A2 or SLC19A3
   MetaNetX MNXR104829

3612. MAR06109
   bilirubin [extracellular] + HCO3- [cytosol] + S-glutathionyl-2-4-dinitrobenzene [cytosol] => bilirubin [cytosol] + HCO3- [extracellular] + S-glutathionyl-2-4-dinitrobenzene [extracellular]
   Genes: SLCO1A2 and SLCO1B3
   Evidence: PMID 14579113, 11076396
   MetaNetX MNXR106101 Closed in the default model.

3613. MAR06110
   bilirubin [extracellular] + HCO3- [cytosol] + S-glutathionyl-ethacrynic acid [cytosol] => bilirubin [cytosol] + HCO3- [extracellular] + S-glutathionyl-ethacrynic acid [extracellular]
   Genes: SLCO1A2 and SLCO1B3
   Evidence: PMID 14579113, 11076396
   MetaNetX MNXR106102 Closed in the default model.

3614. MAR06185
   HCO3- [cytosol] + prostaglandin D2 [extracellular] + S-glutathionyl-2-4-dinitrobenzene [cytosol] => HCO3- [extracellular] + prostaglandin D2 [cytosol] + S-glutathionyl-2-4-dinitrobenzene [extracellular]
   Genes: SLCO1B1
   Evidence: PMID 14579113, 11076396
   MetaNetX MNXR106176 Closed in the default model.

3615. MAR06186
   HCO3- [cytosol] + prostaglandin D2 [extracellular] + S-glutathionyl-ethacrynic acid [cytosol] => HCO3- [extracellular] + prostaglandin D2 [cytosol] + S-glutathionyl-ethacrynic acid [extracellular]
   Genes: SLCO1B1
   Evidence: PMID 14579113, 11076396
   MetaNetX MNXR106177 Closed in the default model.

3616. MAR06200
   HCO3- [cytosol] + prostaglandin F2alpha [extracellular] + S-glutathionyl-2-4-dinitrobenzene [cytosol] => HCO3- [extracellular] + prostaglandin F2alpha [cytosol] + S-glutathionyl-2-4-dinitrobenzene [extracellular]
   Genes: SLCO1B1
   Evidence: PMID 14579113, 11076396
   MetaNetX MNXR106191 Closed in the default model.

3617. MAR06201
   HCO3- [cytosol] + prostaglandin F2alpha [extracellular] + S-glutathionyl-ethacrynic acid [cytosol] => HCO3- [extracellular] + prostaglandin F2alpha [cytosol] + S-glutathionyl-ethacrynic acid [extracellular]
   Genes: SLCO1B1
   Evidence: PMID 14579113, 11076396
   MetaNetX MNXR106192 Closed in the default model.

3618. MAR06354
   deoxyinosine [extracellular] + Na+ [extracellular] => deoxyinosine [cytosol] + Na+ [cytosol]
   Genes: SLC28A2 or SLC28A3
   Evidence: PMID 12856181, 10772724
   MetaNetX MNXR106296 Closed in the default model.

3619. MAR06369
   deoxyinosine [cytosol] => deoxyinosine [extracellular]
   Genes: SLC29A1 or SLC29A2
   Evidence: PMID 12838422, 12006583, 14747464, 16595656, 17187757, 17279066, 7479738
   MetaNetX MNXR97466 Closed in the default model.

3620. MAR06365
   deoxyinosine [extracellular] + 2 Na+ [extracellular] => deoxyinosine [cytosol] + 2 Na+ [cytosol]
   Genes: SLC28A3
   Evidence: PMID 12856181 Closed in the default model.

3621. MAR06991
   nitrite [cytosol] <=> nitrite [extracellular]
   Rhea 28986, 28983

3622. Nitrite Dioxide Transport, Assumed Diffusion
   H+ [extracellular] + nitrite [extracellular] => H+ [cytosol] + nitrite [cytosol]
   Rhea 28982, 28979; MetaNetX MNXR101984 Closed in the default model.

3623. MAR07629, EC 3.6.3.8
   ATP [cytosol] + 2 Ca2+ [cytosol] + H2O [cytosol] => ADP [cytosol] + 2 Ca2+ [extracellular] + H+ [cytosol] + Pi [cytosol]
   Genes: ATP2C1 or ATP2B4 or ATP2C2 or ATP2B3 or ATP2B1 or ATP2A3 or ATP2B2 or ATP2A2 or ATP2A1
   MetaNetX MNXR96438 Closed in the default model.

3624. Na+/Ca2+-NH4+ Antiport
   Ca2+ [extracellular] + 4 Na+ [cytosol] + NH4+ [extracellular] => Ca2+ [cytosol] + 4 Na+ [extracellular] + NH4+ [cytosol]
   Genes: SLC24A1 or SLC24A2
   Evidence: PMID 10484410, 10662833, 11294880, 12379639, 14770312, 9478004
   MetaNetX MNXR101921 Closed in the default model.

3625. MAR07630
   Ca2+ [cytosol] + 3 Na+ [extracellular] => Ca2+ [extracellular] + 3 Na+ [cytosol]
   Genes: SLC8A3 or SLC8A2 or SLC8A1
   MetaNetX MNXR96461 Closed in the default model.

3626. Calcium (Ca+2) Transport via Diffusion (Extracellular to Cytosol)
   Ca2+ [extracellular] => Ca2+ [cytosol]
   Evidence: PMID 21749716
   MetaNetX MNXR96436 Closed in the default model.

3627. MAR07631
   Ca2+ [cytosol] + K+ [cytosol] + 4 Na+ [extracellular] => Ca2+ [extracellular] + K+ [extracellular] + 4 Na+ [cytosol]
   Genes: SLC24A1 or SLC24A4 or SLC24A2 or SLC24A3 or SLC24A5
   MetaNetX MNXR101920 Closed in the default model.

3628. MAR07632
   Ca2+ [cytosol] + 4 Na+ [extracellular] + NH3 [cytosol] => Ca2+ [extracellular] + 4 Na+ [cytosol] + NH3 [extracellular]
   Genes: SLC24A1 or SLC24A2
   MetaNetX MNXR101921 Closed in the default model.

3629. Ca ATPase, EC 3.6.3.6
   ATP [cytosol] + Ca2+ [cytosol] + H2O [cytosol] => ADP [cytosol] + Ca2+ [extracellular] + H+ [extracellular] + Pi [cytosol]
   Genes: ATP2B4 or ATP2B3 or ATP2B1 or ATP2B2
   Evidence: PMID 7876199, 8396145
   MetaNetX MNXR96438 Closed in the default model.

3630. Transport of Homocarnosine
   Ca2+ [cytosol] + H+ [extracellular] + homocarnosine [cytosol] => Ca2+ [extracellular] + H+ [cytosol] + homocarnosine [extracellular]
   Evidence: PMID 24514908 Closed in the default model.

3631. MAR07639
   D-aspartate [extracellular] + H+ [extracellular] + K+ [cytosol] + 3 Na+ [extracellular] => D-aspartate [cytosol] + H+ [cytosol] + K+ [extracellular] + 3 Na+ [cytosol]
   Genes: SLC1A3 or SLC1A6 or SLC1A1 or SLC1A2 or SLC1A7
   MetaNetX MNXR96082 Closed in the default model.

3632. MAR07640
   D-aspartate [cytosol] <=> D-aspartate [peroxisome]
   MetaNetX MNXR96081

3633. D-Aspartate Transport, Extracellular
   D-aspartate [cytosol] <=> D-aspartate [extracellular]
   MetaNetX MNXR96081

3634. MAR07650
   ATP [cytosol] + estradiol-17beta 3-glucuronide [cytosol] + H2O [cytosol] => ADP [cytosol] + estradiol-17beta 3-glucuronide [extracellular] + H+ [cytosol] + Pi [cytosol]
   Genes: ABCC4
   MetaNetX MNXR97953

3635. MAR07651
   estradiol-17beta 3-glucuronide [extracellular] + HCO3- [cytosol] => estradiol-17beta 3-glucuronide [cytosol] + HCO3- [extracellular]
   Genes: SLCO1A2 or SLCO4A1 or SLCO1B3 or SLCO1B1 or SLCO1C1
   MetaNetX MNXR97952 Closed in the default model.

3636. MAR07649
   estradiol-17beta 3-glucuronide [cytosol] <=> estradiol-17beta 3-glucuronide [endoplasmic reticulum]
   Genes: SLCO1A2 or SLCO4A1 or SLCO1B3 or SLCO1B1 or SLCO1C1
   MetaNetX MNXR97954

3637. 17Beta-Estradiol 3-Glucosiduronic Acid Transport by ABCa8
   ATP [cytosol] + estradiol-17beta 3-glucuronide [extracellular] + H2O [cytosol] => ADP [cytosol] + estradiol-17beta 3-glucuronide [cytosol] + H+ [cytosol] + Pi [cytosol]
   Genes: ABCA8 Closed in the default model.

3638. MAR07666
   biotin [extracellular] + H+ [extracellular] => biotin [cytosol] + H+ [cytosol]
   Genes: SLC16A1
   MetaNetX MNXR96334 Closed in the default model.

3639. MAR07665
   biotin [cytosol] <=> biotin [nucleus]
   Rhea 28461, 28458; MetaNetX MNXR96333

3640. Release of Biotin Across the Basolatral Membrane
   biotin [cytosol] => biotin [extracellular]
   Evidence: PMID 1953660, 21749321
   Rhea 28459, 28458; MetaNetX MNXR96333 Closed in the default model.

3641. MAR07667
   ATP [cytosol] + biotin [extracellular] + H2O [cytosol] + 2 Na+ [extracellular] => ADP [cytosol] + biotin [cytosol] + H+ [cytosol] + 2 Na+ [cytosol] + Pi [cytosol]
   Genes: SLC5A6
   MetaNetX MNXR96336 Closed in the default model.

3642. MAR09609
   biotin [extracellular] + 2 Na+ [extracellular] => biotin [cytosol] + 2 Na+ [cytosol]
   Genes: SLC5A6 Closed in the default model.

3643. Biotin Transport via Sodium Symport
   ATP [cytosol] + biotin [extracellular] + H2O [cytosol] + Na+ [extracellular] => ADP [cytosol] + biotin [cytosol] + H+ [cytosol] + Na+ [cytosol] + Pi [cytosol]
   Genes: SLC5A6
   Evidence: PMID 10329687, 10334869, 12646417, 15561972, 9516450
   MetaNetX MNXR96336 Closed in the default model.

3644. Biotin Uptake (Antiport)
   biotin [extracellular] + H+ [cytosol] => biotin [cytosol] + H+ [extracellular]
   Genes: SLC19A3
   Evidence: PMID 14770311, 15623830
   MetaNetX MNXR96337

3645. MAR08015
   vitamin D3 [cytosol] => vitamin D3 [extracellular]
   MetaNetX MNXR105203

3646. MAR08076
   2 HCO3- [cytosol] + Na+ [cytosol] => 2 HCO3- [extracellular] + Na+ [extracellular]
   Genes: SLC4A7 or SLC4A4 or SLC4A9 or SLC4A5
   MetaNetX MNXR94798 Closed in the default model.

3647. MAR08077
   3 HCO3- [cytosol] + Na+ [cytosol] => 3 HCO3- [extracellular] + Na+ [extracellular]
   Genes: SLC4A7 or SLC4A4 or SLC4A9 or SLC4A5
   MetaNetX MNXR94894 Closed in the default model.

3648. MAR08364
   acetone [extracellular] + H+ [extracellular] => acetone [cytosol] + H+ [cytosol]
   Genes: SLC16A7 or SLC16A3 or SLC16A1
   MetaNetX MNXR95230 Closed in the default model.

3649. MAR08365
   acetone [cytosol] + H+ [inner mitochondria] => acetone [mitochondria] + H+ [mitochondria]
   Genes: SLC16A1
   MetaNetX MNXR95230 Closed in the default model.

3650. Free Diffusion
   acetone [mitochondria] => acetone [extracellular]
   Evidence: PMID 4358819

3651. MAR08635
   bilirubin [extracellular] + HCO3- [cytosol] => bilirubin [cytosol] + HCO3- [extracellular]
   Genes: SLCO1B1
   MetaNetX MNXR96261 Closed in the default model.

3652. MAR08922
   2 ATP [cytosol] + 2 H2O [cytosol] + 3 L-metanephrine [cytosol] => 2 ADP [cytosol] + 2 H+ [cytosol] + 3 L-metanephrine [extracellular] + 2 Pi [cytosol]
   MetaNetX MNXR101465 Closed in the default model.

3653. Transport of Metanephrine
   L-metanephrine [extracellular] <=> L-metanephrine [cytosol]
   Evidence: PMID 24870542

3654. Metanephrine Secretion via Secretory Vesicle (ATP Driven), EC 1.1.1.37
   ATP [cytosol] + H2O [cytosol] + L-metanephrine [cytosol] => ADP [cytosol] + H+ [cytosol] + L-metanephrine [extracellular] + Pi [cytosol]
   MetaNetX MNXR101465 Closed in the default model.

3655. MAR08923
   ATP [cytosol] + H2O [cytosol] + phylloquinone [extracellular] => ADP [cytosol] + H+ [cytosol] + phylloquinone [cytosol] + Pi [cytosol]
   MetaNetX MNXR102652 Closed in the default model.

3656. Transport of Vitamin K into Lymph
   phylloquinone [cytosol] => phylloquinone [extracellular]
   Evidence: PMID 18841274
   MetaNetX MNXR105205 Closed in the default model.

3657. MAR08929
   D-proline [extracellular] + H+ [extracellular] => D-proline [cytosol] + H+ [cytosol]
   Genes: SLC36A1
   MetaNetX MNXR103188

3658. D-Proline Transport, Extracellular
   D-proline [cytosol] <=> D-proline [extracellular]
   MetaNetX MNXR103209

3659. MAR08932
   HCO3- [cytosol] + prostaglandin D2 [extracellular] => HCO3- [extracellular] + prostaglandin D2 [cytosol]
   Genes: SLCO2A1
   MetaNetX MNXR103198 Closed in the default model.

3660. MAR09178
   etiocholanolone [cytosol] <=> etiocholanolone [extracellular]

3661. MAR09180
   D-ornithine [cytosol] => D-ornithine [extracellular] Closed in the default model.

3662. Transport of Ornithine, Extracellular Space
   D-ornithine [cytosol] + H+ [extracellular] <=> D-ornithine [extracellular] + H+ [cytosol]
   Evidence: PMID 12807890

3663. MAR09195
   creatinine [cytosol] <=> creatinine [extracellular]
   Genes: SLC22A2

3664. MAR09619
   creatinine [extracellular] + H+ [extracellular] => creatinine [cytosol] + H+ [cytosol]
   Genes: SLC47A1 or SLC47A2 Closed in the default model.

3665. MAR09649
   coproporphyrin I [cytosol] <=> coproporphyrin I [extracellular]

3666. Transport by OATP1B Carriers into Extracellular Space
   coproporphyrin I [extracellular] + HCO3- [cytosol] => coproporphyrin I [cytosol] + HCO3- [extracellular]
   Genes: SLCO1B3 or SLCO1B1
   Evidence: PMID 26383540 Closed in the default model.

3667. Transport by Atb Binding Cassette Transporter ABCc2 into Extracellular Space, EC 3.6.3.44
   ATP [cytosol] + coproporphyrin I [cytosol] + H2O [cytosol] => ADP [cytosol] + coproporphyrin I [extracellular] + H+ [cytosol] + Pi [cytosol]
   Genes: ABCC2
   Evidence: PMID 19656454 Closed in the default model.

3668. MAR09650
   coproporphyrin III [cytosol] <=> coproporphyrin III [extracellular]

3669. Transport by OATP1B Carriers into Extracellular Space, EC 3.6.3.44
   coproporphyrin III [extracellular] + HCO3- [cytosol] => coproporphyrin III [cytosol] + HCO3- [extracellular]
   Genes: SLCO1B3 or SLCO1B1 or SLCO2B1
   Evidence: PMID 26383540 Closed in the default model.

3670. Transport by Atb Binding Cassette Transporter ABCc2 into Extracellular Space
   ATP [cytosol] + coproporphyrin III [cytosol] + H2O [cytosol] => ADP [cytosol] + coproporphyrin III [extracellular] + H+ [cytosol] + Pi [cytosol]
   Genes: ABCC2 or ABCB6
   Evidence: PMID 19656454, 25573285 Closed in the default model.

3671. MAR02116
   vitamin D3 [cytosol] + H+ [inner mitochondria] => H+ [mitochondria] + vitamin D3 [mitochondria]
   Genes: FOSL1

3672. Vitamin D3 Transport from Mitochondria
   vitamin D3 [mitochondria] => vitamin D3 [cytosol]
   MetaNetX MNXR105203

3673. Vitamin D3 Transport in Mitochondria
   vitamin D3 [cytosol] => vitamin D3 [mitochondria]
   MetaNetX MNXR105203 Closed in the default model.

3674. MAR02127
   calcitriol [cytosol] <=> calcitriol [mitochondria]

3675. MAR02141, EC 1.14.13.126
   calcitriol + H+ + NADPH + O2 => calcitetrol + H2O + NADP+  (mitochondria)
   Genes: CYP24A1
   KEGG R09515

3676. MAR04743
   5-aminolevulinate [cytosol] <=> 5-aminolevulinate [mitochondria]
   Rhea 64819, 64816; MetaNetX MNXR95062

3677. MAR06332
   ATP [mitochondria] + dADP [cytosol] => ATP [cytosol] + dADP [mitochondria]
   Genes: SLC25A19
   Evidence: PMID 14598172
   MetaNetX MNXR97631

3678. MAR07804
   dADP [mitochondria] + dCDP [cytosol] <=> dADP [cytosol] + dCDP [mitochondria]
   Genes: SLC25A19
   MetaNetX MNXR97628

3679. MAR06335
   ADP [mitochondria] + dADP [cytosol] => ADP [cytosol] + dADP [mitochondria]
   Genes: SLC25A19
   Evidence: PMID 14598172
   MetaNetX MNXR97630

3680. MAR07806
   dADP [mitochondria] + dGDP [cytosol] <=> dADP [cytosol] + dGDP [mitochondria]
   Genes: SLC25A19
   MetaNetX MNXR97629

3681. MAR07812
   dADP [cytosol] + dUDP [mitochondria] <=> dADP [mitochondria] + dUDP [cytosol]
   Genes: SLC25A19
   MetaNetX MNXR97634

3682. MAR07820
   dADP [cytosol] + dTDP [mitochondria] <=> dADP [mitochondria] + dTDP [cytosol]
   Genes: SLC25A19
   MetaNetX MNXR97642

3683. MAR07831
   dADP [mitochondria] + dUTP [cytosol] => dADP [cytosol] + dUTP [mitochondria]
   Genes: SLC25A19
   MetaNetX MNXR97653

3684. MAR07838
   dADP [mitochondria] + dTTP [cytosol] => dADP [cytosol] + dTTP [mitochondria]
   Genes: SLC25A19
   MetaNetX MNXR97662

3685. MAR07844
   dADP [mitochondria] + dCTP [cytosol] => dADP [cytosol] + dCTP [mitochondria]
   Genes: SLC25A19
   MetaNetX MNXR97667

3686. MAR07847
   dADP [mitochondria] + dGTP [cytosol] => dADP [cytosol] + dGTP [mitochondria]
   Genes: SLC25A19
   MetaNetX MNXR97672

3687. MAR07854
   dADP [mitochondria] + dATP [cytosol] => dADP [cytosol] + dATP [mitochondria]
   Genes: SLC25A19
   MetaNetX MNXR97175

3688. MAR07808
   dTDP [cytosol] + dUDP [mitochondria] <=> dTDP [mitochondria] + dUDP [cytosol]
   Genes: SLC25A19
   MetaNetX MNXR97632

3689. MAR07818
   dGDP [cytosol] + dTDP [mitochondria] <=> dGDP [mitochondria] + dTDP [cytosol]
   Genes: SLC25A19
   MetaNetX MNXR97641

3690. MAR07810
   dGDP [cytosol] + dUDP [mitochondria] <=> dGDP [mitochondria] + dUDP [cytosol]
   Genes: SLC25A19
   MetaNetX MNXR97633

3691. MAR07824
   dCDP [mitochondria] + dGDP [cytosol] <=> dCDP [cytosol] + dGDP [mitochondria]
   Genes: SLC25A19
   MetaNetX MNXR97644

3692. MAR07814
   dCDP [cytosol] + dUDP [mitochondria] <=> dCDP [mitochondria] + dUDP [cytosol]
   Genes: SLC25A19
   MetaNetX MNXR97635

3693. MAR07822
   dCDP [cytosol] + dTDP [mitochondria] <=> dCDP [mitochondria] + dTDP [cytosol]
   Genes: SLC25A19
   MetaNetX MNXR97643

3694. MAR07830
   dATP [cytosol] + dCDP [mitochondria] => dATP [mitochondria] + dCDP [cytosol]
   Genes: SLC25A19
   MetaNetX MNXR97652

3695. MAR07825
   ADP [mitochondria] + dCDP [cytosol] => ADP [cytosol] + dCDP [mitochondria]
   Genes: SLC25A19
   MetaNetX MNXR97646

3696. MAR07832
   dCDP [mitochondria] + dUTP [cytosol] => dCDP [cytosol] + dUTP [mitochondria]
   Genes: SLC25A19
   MetaNetX MNXR97654

3697. MAR07826
   ATP [mitochondria] + dCDP [cytosol] => ATP [cytosol] + dCDP [mitochondria]
   Genes: SLC25A19
   MetaNetX MNXR97647

3698. MAR07840
   dCDP [mitochondria] + dTTP [cytosol] => dCDP [cytosol] + dTTP [mitochondria]
   Genes: SLC25A19
   MetaNetX MNXR97664

3699. MAR07841
   dCDP [mitochondria] + dCTP [cytosol] => dCDP [cytosol] + dCTP [mitochondria]
   Genes: SLC25A19
   MetaNetX MNXR97204

3700. MAR07852
   dCDP [mitochondria] + dGTP [cytosol] => dCDP [cytosol] + dGTP [mitochondria]
   Genes: SLC25A19
   MetaNetX MNXR97676

3701. MAR07815
   ATP [mitochondria] + dTDP [cytosol] => ATP [cytosol] + dTDP [mitochondria]
   Genes: SLC25A19
   MetaNetX MNXR97639

3702. MAR07827
   dTDP [mitochondria] + dUTP [cytosol] => dTDP [cytosol] + dUTP [mitochondria]
   Genes: SLC25A19
   MetaNetX MNXR97649

3703. MAR07816
   ADP [mitochondria] + dTDP [cytosol] => ADP [cytosol] + dTDP [mitochondria]
   Genes: SLC25A19
   MetaNetX MNXR97640

3704. MAR07836
   dTDP [mitochondria] + dTTP [cytosol] => dTDP [cytosol] + dTTP [mitochondria]
   Genes: SLC25A19
   MetaNetX MNXR97660

3705. MAR07856
   dTDP [cytosol] => dTDP [nucleus]
   MetaNetX MNXR97803 Closed in the default model.

3706. MAR07848
   dATP [cytosol] + dTDP [mitochondria] => dATP [mitochondria] + dTDP [cytosol]
   Genes: SLC25A19
   MetaNetX MNXR97673

3707. MAR07850
   dGTP [cytosol] + dTDP [mitochondria] => dGTP [mitochondria] + dTDP [cytosol]
   Genes: SLC25A19
   MetaNetX MNXR97675

3708. MAR06334
   ATP [mitochondria] + dUDP [cytosol] => ATP [cytosol] + dUDP [mitochondria]
   Genes: SLC25A19
   Evidence: PMID 14598172
   MetaNetX MNXR97637

3709. MAR07828
   dUDP [mitochondria] + dUTP [cytosol] => dUDP [cytosol] + dUTP [mitochondria]
   Genes: SLC25A19
   MetaNetX MNXR97650

3710. MAR06337
   ADP [mitochondria] + dUDP [cytosol] => ADP [cytosol] + dUDP [mitochondria]
   Genes: SLC25A19
   Evidence: PMID 14598172
   MetaNetX MNXR97636

3711. MAR07835
   dTTP [cytosol] + dUDP [mitochondria] => dTTP [mitochondria] + dUDP [cytosol]
   Genes: SLC25A19
   MetaNetX MNXR97659

3712. MAR07858
   dUDP [cytosol] => dUDP [nucleus]
   MetaNetX MNXR97812 Closed in the default model.

3713. MAR07839
   dATP [cytosol] + dUDP [mitochondria] => dATP [mitochondria] + dUDP [cytosol]
   Genes: SLC25A19
   MetaNetX MNXR97663

3714. MAR07842
   dCTP [cytosol] + dUDP [mitochondria] => dCTP [mitochondria] + dUDP [cytosol]
   Genes: SLC25A19
   MetaNetX MNXR97665

3715. MAR07849
   dGTP [cytosol] + dUDP [mitochondria] => dGTP [mitochondria] + dUDP [cytosol]
   Genes: SLC25A19
   MetaNetX MNXR97674

3716. MAR07829
   dGDP [mitochondria] + dUTP [cytosol] => dGDP [cytosol] + dUTP [mitochondria]
   Genes: SLC25A19
   MetaNetX MNXR97651

3717. MAR06333
   ATP [mitochondria] + dGDP [cytosol] => ATP [cytosol] + dGDP [mitochondria]
   Genes: SLC25A19
   Evidence: PMID 14598172
   MetaNetX MNXR97648

3718. MAR07837
   dGDP [mitochondria] + dTTP [cytosol] => dGDP [cytosol] + dTTP [mitochondria]
   Genes: SLC25A19
   MetaNetX MNXR97661

3719. MAR06336
   ADP [mitochondria] + dGDP [cytosol] => ADP [cytosol] + dGDP [mitochondria]
   Genes: SLC25A19
   Evidence: PMID 14598172
   MetaNetX MNXR106294

3720. MAR07843
   dCTP [cytosol] + dGDP [mitochondria] => dCTP [mitochondria] + dGDP [cytosol]
   Genes: SLC25A19
   MetaNetX MNXR97666

3721. MAR07851
   dGDP [mitochondria] + dGTP [cytosol] => dGDP [cytosol] + dGTP [mitochondria]
   Genes: SLC25A19
   MetaNetX MNXR97327

3722. MAR07853
   dATP [cytosol] + dGDP [mitochondria] => dATP [mitochondria] + dGDP [cytosol]
   Genes: SLC25A19
   MetaNetX MNXR97677

3723. MAR09179
   D-ornithine [cytosol] => D-ornithine [peroxisome] Closed in the default model.

3724. Transport of Ornithine, Peroxisomal
   D-ornithine [peroxisome] + H+ [cytosol] <=> D-ornithine [cytosol] + H+ [peroxisome]
   Evidence: PMID 12807890

3725. MAR05424
   N-acetylneuraminate [cytosol] <=> N-acetylneuraminate [nucleus]
   Rhea 28994, 28991; MetaNetX MNXR95292

3726. MAR08828
   PI pool [cytosol] <=> PI pool [nucleus]
   MetaNetX MNXR102336

3727. MAR08894
   GMP [cytosol] => GMP [nucleus]
   MetaNetX MNXR100386 Closed in the default model.

3728. MAR07196
   H+ [cytosol] + N-acetylneuraminate [cytosol] <=> H+ [lysosome] + N-acetylneuraminate [lysosome]
   Genes: SLC17A5
   Rhea 28990, 28987; MetaNetX MNXR95291

3729. MAR07727
   GMP [cytosol] <=> GMP [lysosome]

3730. MAR07331
   GMP [cytosol] <=> GMP [Golgi apparatus]
   MetaNetX MNXR100386

3731. MAR07733
   GDP-L-fucose [cytosol] + GMP [Golgi apparatus] <=> GDP-L-fucose [Golgi apparatus] + GMP [cytosol]
   Genes: SLC35C1
   MetaNetX MNXR100089

3732. MAR00466
   PS-LD pool [cytosol] => PS-LD pool [endoplasmic reticulum]
   MetaNetX MNXR103316 Closed in the default model.

3733. MAR01672
   7alpha-hydroxycholest-4-en-3-one [cytosol] <=> 7alpha-hydroxycholest-4-en-3-one [endoplasmic reticulum]
   Evidence: PMID 12543708
   MetaNetX MNXR105234

3734. Active Transport
   7alpha-hydroxycholest-4-en-3-one [endoplasmic reticulum] + ATP [endoplasmic reticulum] + H2O [endoplasmic reticulum] => 7alpha-hydroxycholest-4-en-3-one [cytosol] + ADP [endoplasmic reticulum] + H+ [endoplasmic reticulum] + Pi [endoplasmic reticulum]
   Evidence: PMID 12543708
   MetaNetX MNXR105427 Closed in the default model.

3735. Transport of 7Alpha-Hydroxycholest-4-En-3-One, Active Transport
   7alpha-hydroxycholest-4-en-3-one [cytosol] + ATP [cytosol] + H2O [cytosol] => ADP [cytosol] + H+ [cytosol] + Pi [cytosol] + 7alpha-hydroxycholest-4-en-3-one [extracellular]
   Genes: ABCB11 or ABCC3 or ABCC11
   Evidence: PMID 19498215

3736. Transport of 7Alpha-Hydroxycholest-4-En-3-One, Sodium Symport
   7alpha-hydroxycholest-4-en-3-one [cytosol] + Na+ [cytosol] <=> Na+ [extracellular] + 7alpha-hydroxycholest-4-en-3-one [extracellular]
   Genes: SLC10A1
   Evidence: PMID 19498215

3737. MAR05203
   apoB100 [cytosol] => apoB100 [endoplasmic reticulum]
   Evidence: PMID 12006608 Closed in the default model.

3738. MAR05211
   apoE [cytosol] => apoE [endoplasmic reticulum]
   Evidence: PMID 12006608 Closed in the default model.

3739. MAR09177
   etiocholanolone [cytosol] <=> etiocholanolone [endoplasmic reticulum]

3740. Transport of 3Alpha-Hydroxy-5Beta-Androstan-17-One, Endoplasmatic Reticulum
   ATP [cytosol] + etiocholanolone [endoplasmic reticulum] + H2O [cytosol] => ADP [cytosol] + etiocholanolone [cytosol] + H+ [cytosol] + Pi [cytosol]
   Evidence: PMID 15290871 Closed in the default model.

3741. Transport of 3Alpha-Hydroxy-5Beta-Androstan-17-One, Extracellular
   ATP [cytosol] + etiocholanolone [cytosol] + H2O [cytosol] => ADP [cytosol] + etiocholanolone [extracellular] + H+ [cytosol] + Pi [cytosol]
   Genes: ABCB1
   Evidence: PMID 15290871

3742. Transport of Pristanoyl Coenzyme A, Peroxisomal
   Pristanoyl Coenzyme A [peroxisome] <=> Pristanoyl Coenzyme A [cytosol]
   MetaNetX MNXR103184

3743. Transport of Pristanoylcoa from Cytosol to Peroxisomes.
   ATP [cytosol] + H2O [cytosol] + Pristanoyl Coenzyme A [cytosol] => ADP [cytosol] + H+ [cytosol] + Pi [cytosol] + Pristanoyl Coenzyme A [peroxisome]
   Genes: ABCD3
   Evidence: PMID 11356164
   MetaNetX MNXR103183 Closed in the default model.

3744. Phosphatidylserine Flippase
   ATP [cytosol] + H2O [cytosol] + PS-LD pool [extracellular] => ADP [cytosol] + H+ [cytosol] + Pi [cytosol] + PS-LD pool [cytosol]
   Genes: ATP8A1 or ATP10A
   Evidence: PMID 10198212, 10856717, 11353404
   MetaNetX MNXR103247 Closed in the default model.

3745. Phosphatidylserine Flippase
   ATP [cytosol] + H2O [cytosol] + PS-LD pool [cytosol] => ADP [cytosol] + H+ [cytosol] + Pi [cytosol] + PS-LD pool [mitochondria]
   Genes: ATP8A1 or ATP10A
   Evidence: PMID 10198212, 10856717, 11353404
   MetaNetX MNXR103249

3746. Transport of Phosphatidylserine, EC 2.7.8.8
   PS-LD pool [extracellular] <=> PS-LD pool [cytosol]
   MetaNetX MNXR103316

3747. Phosphatidylserine Transport by ABCa1
   ATP [cytosol] + H2O [cytosol] + PS-LD pool [cytosol] => ADP [cytosol] + H+ [cytosol] + Pi [cytosol] + PS-LD pool [extracellular]
   Genes: ABCA1

3748. Cholesterol Ester Transporter
   cholesterol-ester pool [extracellular] <=> cholesterol-ester pool [cytosol]
   Evidence: PMID 12840657
   MetaNetX MNXR105236

3749. Transport of Cholesterol Ester
   cholesterol-ester pool [cytosol] => cholesterol-ester pool [extracellular] Closed in the default model.

3750. Free Diffusion
   HCO3- [cytosol] => HCO3- [mitochondria]
   Evidence: PMID 911815
   Rhea 28698, 28695; MetaNetX MNXR100484 Closed in the default model.

3751. Release of B12 by SIMPle Diffusion
   cobamide-coenzyme [cytosol] => cobamide-coenzyme [extracellular]
   MetaNetX MNXR96480 Closed in the default model.

3752. Transport of Adenosylcobalamin into the Intestine
   cobamide-coenzyme [extracellular] => cobamide-coenzyme [cytosol]
   Genes: CUBN and CBLIF and AMN
   Evidence: PMID 19832808 Closed in the default model.

3753. Transport of Glycylproline by the Apical Pept1 Amino Acid Transporters
   H+ [extracellular] + Glycylproline [extracellular] => H+ [cytosol] + Glycylproline [cytosol]
   Genes: SLC15A1
   Evidence: PMID 7858848, 14965252, 14977407, 10330047
   MetaNetX MNXR100359 Closed in the default model.

3754. Transport of Glycylproline
   Glycylproline [cytosol] <=> Glycylproline [extracellular]
   Evidence: PMID 24870542

3755. Transport of Leucylleucine by the Apical Pept1 Amino Acid Transporters
   H+ [extracellular] + Leucylleucine [extracellular] => H+ [cytosol] + Leucylleucine [cytosol]
   Genes: SLC15A1
   Evidence: PMID 7858848, 14965252, 14977407, 10330047
   MetaNetX MNXR101051 Closed in the default model.

3756. Transport of Leucylleucine, Reversible
   Leucylleucine [cytosol] <=> Leucylleucine [extracellular]
   Evidence: PMID 24870542

3757. Transport of Prolylglycine by the Apical Pept1 Amino Acid Transporters
   H+ [extracellular] + L-Prolinylglycine [extracellular] => H+ [cytosol] + L-Prolinylglycine [cytosol]
   Genes: SLC15A1
   Evidence: PMID 7858848, 14965252, 14977407, 10330047
   MetaNetX MNXR103189 Closed in the default model.

3758. Transport of Prolylglycine
   L-Prolinylglycine [cytosol] <=> L-Prolinylglycine [extracellular]
   Evidence: PMID 24870542

3759. Vitamin Transport by ABCa4
   ATP [cytosol] + H2O [cytosol] + retinal [extracellular] => ADP [cytosol] + H+ [cytosol] + Pi [cytosol] + retinal [cytosol]
   Genes: ABCA4 Closed in the default model.

3760. Transport of Retinal
   retinal [cytosol] <=> retinal [extracellular]
   Evidence: PMID 24870542

3761. Transport of O-Propanoylcarnitine
   Na+ [cytosol] + O-propanoylcarnitine [cytosol] => Na+ [extracellular] + O-propanoylcarnitine [extracellular]
   Genes: SLC22A5

3762. Transport of O-Propanoylcarnitine
   O-propanoylcarnitine [extracellular] => O-propanoylcarnitine [cytosol] Closed in the default model.

3763. Transport of O-Propanoylcarnitine, Sodium Symport
   O-propanoylcarnitine [cytosol] => O-propanoylcarnitine [extracellular] Closed in the default model.

3764. Transport of 6Z,9Z-Octadecadienoylcarnitine
   (6Z,9Z)-octadecadienoylcarnitine [cytosol] + Na+ [cytosol] => Na+ [extracellular] + (6Z,9Z)-octadecadienoylcarnitine [extracellular]
   Genes: SLC22A5

3765. Transport of 6Z,9Z-Octadecadienoylcarnitine
   (6Z,9Z)-octadecadienoylcarnitine [extracellular] <=> (6Z,9Z)-octadecadienoylcarnitine [cytosol]

3766. Transport of L-Oleoylcarnitine
   Na+ [cytosol] + octadecenoylcarnitine(5) [cytosol] => Na+ [extracellular] + octadecenoylcarnitine(5) [extracellular]
   Genes: SLC22A5

3767. Transport of L-Oleoylcarnitine
   octadecenoylcarnitine(5) [extracellular] <=> octadecenoylcarnitine(5) [cytosol]

3768. Transport of O-Octadecanoyl-R-Carnitine
   Na+ [cytosol] + stearoylcarnitine [cytosol] => Na+ [extracellular] + stearoylcarnitine [extracellular]
   Genes: SLC22A5

3769. Transport of O-Octadecanoyl-R-Carnitine
   stearoylcarnitine [extracellular] <=> stearoylcarnitine [cytosol]

3770. Transport of Palmitoleoyl-Carnitine
   Na+ [cytosol] + palmitoleoyl-carnitine [cytosol] => Na+ [extracellular] + palmitoleoyl-carnitine [extracellular]
   Genes: SLC22A5

3771. Transport of Palmitoleoyl-Carnitine
   palmitoleoyl-carnitine [extracellular] <=> palmitoleoyl-carnitine [cytosol]

3772. Transport of Elaidic Carnitine, Sodium Symport, EC 3.1.1.4
   (9E)-octadecenoylcarnitine [cytosol] + Na+ [cytosol] => Na+ [extracellular] + (9E)-octadecenoylcarnitine [extracellular] Closed in the default model.

3773. Transport of Elaidic Carnitine
   (9E)-octadecenoylcarnitine [extracellular] <=> (9E)-octadecenoylcarnitine [cytosol]

3774. Transport of Elaidic Carnitine by Diffusion
   (9E)-octadecenoylcarnitine [cytosol] => (9E)-octadecenoylcarnitine [extracellular] Closed in the default model.

3775. Transport of Tetradecanoyl Carnitine, Sodium Symport, EC 3.1.1.4
   Na+ [cytosol] + tetradecenoylcarnitine(5) [cytosol] => Na+ [extracellular] + tetradecenoylcarnitine(5) [extracellular] Closed in the default model.

3776. Transport of Tetradecanoyl Carnitine
   tetradecenoylcarnitine(5) [extracellular] <=> tetradecenoylcarnitine(5) [cytosol]

3777. Transport of 12-Hydroperoxyeicosa-5, 8, 10, 14-Tetraenoate, by FATP, EC 3.1.1.4
   12(S)-HPETE [cytosol] + ATP [cytosol] + H2O [cytosol] => 12(S)-HPETE [extracellular] + ADP [cytosol] + H+ [cytosol] + Pi [cytosol]
   Evidence: PMID 9831619, 5555776, 23104810 Closed in the default model.

3778. Transport of 12-Hydroperoxyeicosa-5, 8, 10, 14-Tetraenoate, by Diffusion
   12(S)-HPETE [extracellular] => 12(S)-HPETE [cytosol]
   Evidence: PMID 17494091, 17164132, 8593700

3779. Transport of 15(S)-HPETE, Active Transport, EC 3.1.1.4
   15(S)-HPETE [cytosol] + ATP [cytosol] + H2O [cytosol] => ADP [cytosol] + H+ [cytosol] + Pi [cytosol] + 15(S)-HPETE [extracellular]
   Evidence: PMID 23104810 Closed in the default model.

3780. Transport of 15(S)-HPETE, Diffusion
   15(S)-HPETE [extracellular] => 15(S)-HPETE [cytosol]
   Evidence: PMID 17494091, 17164132, 8593700

3781. Transport of 5-Amino-4-Oxopentanoate, Proton Symport, EC 3.1.1.4
   5-aminolevulinate [cytosol] + 2 H+ [cytosol] <=> 2 H+ [extracellular] + 5-aminolevulinate [extracellular]
   Evidence: PMID 11752223

3782. 5-Aminolevulinate Transport in via Proton Symport
   H+ [extracellular] + 5-aminolevulinate [extracellular] => 5-aminolevulinate [cytosol] + H+ [cytosol]
   Evidence: PMID 21749716
   MetaNetX MNXR95061 Closed in the default model.

3783. Transport of 11, 12-EET, FATP
   11,12-EET [cytosol] + ATP [cytosol] + H2O [cytosol] => ADP [cytosol] + H+ [cytosol] + Pi [cytosol] + 11,12-EET [extracellular]
   Evidence: PMID 23104810 Closed in the default model.

3784. Transport of 11, 12-EET, Diffusion
   11,12-EET [extracellular] => 11,12-EET [cytosol]
   Evidence: PMID 17494091, 17164132, 8593700

3785. Transport of 14, 15-EET, Active Transport
   14,15-EET [cytosol] + ATP [cytosol] + H2O [cytosol] => ADP [cytosol] + H+ [cytosol] + Pi [cytosol] + 14,15-EET [extracellular]
   Evidence: PMID 9831619, 5555776, 23104810 Closed in the default model.

3786. Transport of 14, 15-EET, Diffusion
   14,15-EET [extracellular] => 14,15-EET [cytosol]
   Evidence: PMID 17494091, 17164132, 8593700

3787. Transport of 12S-HHT, FATP
   12(S)-HHT [cytosol] + ATP [cytosol] + H2O [cytosol] => ADP [cytosol] + H+ [cytosol] + Pi [cytosol] + 12(S)-HHT [extracellular]
   Evidence: PMID 24653705, 9831619, 5555776, 23104810 Closed in the default model.

3788. Transport of 12S-HHT by Diffusion
   12(S)-HHT [extracellular] => 12(S)-HHT [cytosol]
   Evidence: PMID 17494091, 17164132, 8593700

3789. Transport of 15-Hydroxy- (8Z, 11Z, 13E)-Eicosatrienoate, Active Transport
   15(S)-HETrE [cytosol] + ATP [cytosol] + H2O [cytosol] => ADP [cytosol] + H+ [cytosol] + Pi [cytosol] + 15(S)-HETrE [extracellular]
   Evidence: PMID 24653705, 9831619, 5555776, 23104810

3790. Transport of 15-Hydroxy- (8Z, 11Z, 13E)-Eicosatrienoate, Active
   ATP [cytosol] + H2O [cytosol] + 15(S)-HETrE [extracellular] => 15(S)-HETrE [cytosol] + ADP [cytosol] + H+ [cytosol] + Pi [cytosol]
   Genes: SLC27A5 or SLC27A6 or SLC27A1 or SLC27A2 or SLC27A3 or SLC27A4
   Evidence: PMID 16868315, 17901542, 16357361, 17495600 Closed in the default model.

3791. Transport of 15(S)-HEPE, Active Transport
   15(S)-HEPE [cytosol] + ATP [cytosol] + H2O [cytosol] => ADP [cytosol] + H+ [cytosol] + Pi [cytosol] + 15(S)-HEPE [extracellular]
   Evidence: PMID 24653705, 9831619, 5555776, 23104810

3792. Transport of 15(S)-HEPE, Diffusion
   15(S)-HEPE [extracellular] => 15(S)-HEPE [cytosol]
   Evidence: PMID 17494091, 17164132, 8593700 Closed in the default model.

3793. Transport of 14, 15-DIHETE, Active Transport
   14,15-DiHETE [cytosol] + ATP [cytosol] + H2O [cytosol] => ADP [cytosol] + H+ [cytosol] + Pi [cytosol] + 14,15-DiHETE [extracellular]
   Evidence: PMID 24653705, 9831619, 5555776, 23104810 Closed in the default model.

3794. Transport of 14, 15-DIHETE, Diffusion
   14,15-DiHETE [extracellular] => 14,15-DiHETE [cytosol]
   Evidence: PMID 17494091, 17164132, 8593700

3795. Malonate Transport, Antiport with Chloride
   chloride [extracellular] + malonate [cytosol] => chloride [cytosol] + malonate [extracellular]
   Evidence: PMID 3627105 Closed in the default model.

Subsystem: Transport reactions